E_coli_CFT073 (behzadk/ParaGEM): Fatty Acid Degradation
Organism: an organism or community that the file does not name
3 reactions and 4 genes.
The model file names no subsystems; reactions are grouped by the subsystem or pathway that their identifiers have in BiGG, VMH, KEGG or MetaCyc, so a group may be only a fragment of its pathway.

- Crotonoyl-CoA + H+ + NADH → Butanoyl-CoA + NAD+ in the cytosol. Acyl-CoA dehydrogenase (butanoyl-CoA) (EC 1.3.99.2), encoded by AAN78546_1 or AAN80550_1.
- H+ + Trans-Hex-2-enoyl-CoA + NADH → Hexanoyl-CoA (n-C6:0CoA) + NAD+ in the cytosol. Acyl-CoA dehydrogenase (hexanoyl-CoA) (EC 1.3.1.44), encoded by AAN78546_1 or AAN78852_1 or AAN80550_1.
- ATP + CoA + Tetradecanoate (n-C14:0) → AMP + Diphosphate + Tetradecanoyl-CoA (n-C14:0CoA) in the cytosol. Fatty acid  CoA ligase  tetradecanoate, encoded by AAN82156_1.